Mpul_smetana (saranicolesousa/S4WC): Ubiquinone and other terpenoid-quinone biosynthesis
Organism: an organism or community that the file does not name
8 reactions and 6 genes.
The model file names no subsystems; reactions are grouped by the subsystem or pathway that their identifiers have in BiGG, VMH, KEGG or MetaCyc, so a group may be only a fragment of its pathway.

1. 4-Hydroxyphenylpyruvate:oxygen oxidoreductase (hydroxylating.decarboxylating) (1.13.11.27) (UF00323_C)
   3-(4-hydroxyphenyl)pyruvate + dioxygen → CO2 + homogentisate  (cytosol)
   Genes: QBM90731.1

2. S-adenosyl-L-methionine:3-hexaprenyl-4.5-dihydroxylate O-methyltransferase (2.1.1.114) (UF00827_M)
   3-hexaprenyl-4,5-dihydroxybenzoate + S-adenosyl-L-methionine zwitterion → 3-hexaprenyl-4-hydroxy-5-methoxybenzoate + S-adenosyl-L-homocysteine zwitterion + H+  (mitochondrion)
   Genes: QBM86726.1

3. carboxy lyase (4.1.1.-) (UF01869_M)
   3-hexaprenyl-4-hydroxy-5-methoxybenzoate → 2-hexaprenyl-6-methoxyphenol + CO2  (mitochondrion)

4. (2.1.1.201) (UF00838_M)
   2-Hexaprenyl-6-methoxy-1,4-benzoquinone + S-adenosyl-L-methionine zwitterion → 2-hexaprenyl-6-methoxy-3-methyl-1,4-benzoquinone + S-adenosyl-L-homocysteine zwitterion + 2 H+  (mitochondrion)
   Genes: QBM89921.1

5. S-adenosyl-L-methionine:2-hexaprenyl-3-methyl-5-hydroxy-6-methoxy-1.4-benzoquinone 3-O-methyltransferase (2.1.1.64) (UF00845_M)
   2-hexaprenyl-5-hydroxy-6-methoxy-3-methyl-1,4-benzoquinone + S-adenosyl-L-methionine zwitterion → S-adenosyl-L-homocysteine zwitterion + 2 H+ + ubiquinone-6  (mitochondrion)
   Genes: QBM86726.1

6. all-trans-hexaprenyl diphosphate:4-hydroxybenzoate hexaprenyltransferase (2.5.1.39) (UF01161_M)
   4-hydroxybenzoate + all-trans-hexaprenyl diphosphate → 3-hexaprenyl-4-aminobenzoate + diphosphate(3-)  (mitochondrion)
   Genes: QBM88636.1

7. L-tyrosine:2-oxoglutarate aminotransferase (2.6.1.1|2.6.1.5|2.6.1.9|2.6.1.57) (UF01199_C)
   3-(4-hydroxyphenyl)pyruvate + L-glutamate ⇌ 2-oxoglutarate + L-tyrosine zwitterion  (cytosol)
   Genes: QBM86227.1

8. chorismate pyruvate-lyase (4-hydroxybenzoate-forming) (4.1.3.40) (UF01956_C)
   chorismate(2-) → 4-hydroxybenzoate + pyruvate  (cytosol)
   Genes: QBM90176.1

Genes: QBM90731.1, QBM86726.1, QBM89921.1, QBM88636.1, QBM86227.1, QBM90176.1